1321939.6 (emmamglass/Bacterial_Pathogens_GENRE_Database): Fatty acid biosynthesis
Organism: Helicobacter pylori UM037
42 reactions and 11 genes.
The model file names no subsystems; reactions are grouped by the subsystem or pathway that their identifiers have in BiGG, VMH, KEGG or MetaCyc, so a group may be only a fragment of its pathway.
Identifiers like hpyi:K750_01535 are KEGG genes, often of other species, which seem to stand in for this genome's matching genes.

- (R)-3-Hydroxyoctanoyl-[acyl-carrier protein] <=> (2E)-Octenoyl-[acp] + H2O in the cytosol. Fatty-Acid Synthase (EC 2.3.1.85, 2.3.1.86, 4.2.1.58), encoded by hpyi:K750_01535.
- NADPH + H+ + (2E)-Octenoyl-[acp] <=> Octanoyl-ACP + NADP in the cytosol. Enoyl-[Acyl-Carrier-Protein] Reductase (Nadph) (N-C8:0) (EC 1.3.1.10, 1.3.1.39, 2.3.1.85), encoded by hpyi:K750_07580.
- NAD + Octanoyl-ACP <=> NADH + H+ + (2E)-Octenoyl-[acp] in the cytosol. Trans Oct-2-Enoyl-[Acp] Reductase (EC 1.3.1.9, 2.3.1.86), encoded by hpyi:K750_07580.
- Octanoyl-ACP + Malonyl-acyl-carrierprotein- <=> CO2 + 3-oxodecanoyl-acp + ACP in the cytosol. 3-oxo-decanoyl-[acyl-carrier protein] synthase (EC 2.3.1.179, 2.3.1.180, 2.3.1.41), encoded by hpyi:K750_05070.
- NADP + (R)-3-Hydroxydecanoyl-[acyl-carrier protein] <=> 3-oxodecanoyl-acp + NADPH + H+ in the cytosol. (3R)-3-Hydroxydecanoyl-[acyl-carrier-protein]:NADP+ oxidoreductase (EC 1.1.1.100, 2.3.1.85, 2.3.1.86), encoded by pmx:PERMA_1399 or hph:HPLT_02785.
- H+ + Malonyl-CoA + ACP <=> Malonyl-acyl-carrierprotein- + CoA in the cytosol. FabD (EC 2.3.1.39, 2.3.1.85, 2.3.1.86), encoded by hpyi:K750_09395.
- Butyryl-ACP + Malonyl-acyl-carrierprotein- <=> CO2 + 3-Oxohexanoyl-[acp] + ACP in the cytosol. 3-oxo-hexanoyl-[acyl-carrier protein] synthase (EC 2.3.1.179, 2.3.1.180, 2.3.1.41), encoded by hpyi:K750_05070.
- NADP + D-3-Hydroxyhexanoyl-[acp] <=> 3-Oxohexanoyl-[acp] + NADPH in the cytosol. 3-Hydroxyhexanoyl-[Acyl-Carrier Protein] Reductase (EC 1.1.1.100, 2.3.1.85, 2.3.1.86), encoded by pmx:PERMA_1399 or hph:HPLT_02785.
- Myristoyl-ACP + Malonyl-acyl-carrierprotein- <=> CO2 + 3-oxohexadecanoyl-acp + ACP in the cytosol. 3-oxoacyl-[acyl-carrier-protein] synthase (EC 2.3.1.179, 2.3.1.180, 2.3.1.41), encoded by hpyi:K750_05070.
- NADP + 2 H+ + R-3-hydroxypalmitoyl-acyl-carrierprotein- <=> 3-oxohexadecanoyl-acp + NADPH in the cytosol. (3R)-3-Hydroxypalmitoyl-[acyl-carrier-protein]:NADP+ oxidoreductase (EC 1.1.1.100, 2.3.1.85, 2.3.1.86), encoded by pmx:PERMA_1399 or hph:HPLT_02785.
- Dodecanoyl-ACP + Malonyl-acyl-carrierprotein- <=> CO2 + 3-oxotetradecanoyl-acp + ACP in the cytosol. Beta-Ketoacyl-Acp Synthetase (EC 2.3.1.179, 2.3.1.180, 2.3.1.41), encoded by hpyi:K750_05070.
- NADP + HMA <=> 3-oxotetradecanoyl-acp + NADPH in the cytosol. 3-Oxo-Meristoyl-[Acyl-Carrier Protein] Reductase (EC 1.1.1.100, 2.3.1.85, 2.3.1.86), encoded by pmx:PERMA_1399 or hph:HPLT_02785.
- H+ + Hexanoyl-ACP + Malonyl-acyl-carrierprotein- <=> CO2 + 3-oxooctanoyl-acp + ACP in the cytosol. 3-oxo-octanoyl-[acyl-carrier protein] synthase (EC 2.3.1.179, 2.3.1.180, 2.3.1.41), encoded by hpyi:K750_05070.
- NADP + (R)-3-Hydroxyoctanoyl-[acyl-carrier protein] <=> 3-oxooctanoyl-acp + NADPH + H+ in the cytosol. (3R)-3-Hydroxyoctanoyl-[acyl-carrier-protein]:NADP+ oxidoreductase (EC 1.1.1.100, 2.3.1.85, 2.3.1.86), encoded by pmx:PERMA_1399 or hph:HPLT_02785.
- Acetyl-ACP + Malonyl-acyl-carrierprotein- <=> CO2 + Acetoacetyl-ACP + ACP in the cytosol. Acetoacetyl-[Acyl-Carrier Protein] Synthase (EC 2.3.1.179, 2.3.1.180, 2.3.1.41), encoded by hpyi:K750_05070.
- NADP + (R)-3-Hydroxybutanoyl-[acyl-carrier protein] <=> Acetoacetyl-ACP + NADPH in the cytosol. (3R)-3-Hydroxybutanoyl-[acyl-carrier protein]:NADP+ oxidoreductase (EC 1.1.1.100, 2.3.1.85, 2.3.1.86), encoded by pmx:PERMA_1399 or hph:HPLT_02785.
- Decanoyl-ACP + Malonyl-acyl-carrierprotein- <=> CO2 + 3-oxododecanoyl-acp + ACP in the cytosol. 3-oxo-dodecanoyl-[acyl-carrier protein] synthase (EC 2.3.1.179, 2.3.1.180, 2.3.1.41), encoded by hpyi:K750_05070.
- NADP + D-3-Hydroxydodecanoyl-[acp] <=> 3-oxododecanoyl-acp + NADPH in the cytosol. 3-Oxo-Dodecanoyl-[Acyl-Carrier Protein] Reductase (EC 1.1.1.100, 2.3.1.85, 2.3.1.86), encoded by pmx:PERMA_1399 or hph:HPLT_02785.
- H+ + hexadecanoyl-acp + Malonyl-acyl-carrierprotein- <=> CO2 + ACP + 3-Oxostearoyl-[acp] in the cytosol. 3-Oxoacyl-[Acyl-Carrier-Protein] Synthase Homolog (EC 2.3.1.-, 2.3.1.179, 2.3.1.41), encoded by hpyi:K750_05070.
- 3-Oxostearoyl-[acp] + NADPH + H+ <=> NADP + 3-Hydroxystearoyl-[acp] in the cytosol. 3-oxoacyl-[acyl-carrier-protein] reductase (EC 1.1.1.100), encoded by pmx:PERMA_1399 or hph:HPLT_02785.
- 3-Hydroxystearoyl-[acp] <=> (2E)-Octadecenoyl-[acp] + H2O in the cytosol. 3-Hydroxyacyl-Thioester Dehydratase (EC 4.2.1.-), encoded by hpyi:K750_01535.
- Stearoyl-[acyl-carrier protein] + NAD <=> NADH + H+ + (2E)-Octadecenoyl-[acp] in the cytosol. Trans-Octadec-2-Enoyl-[Acyl-Carrier-Protein] Reductase (EC 1.3.1.-, 1.3.1.9), encoded by hpyi:K750_07580.
- D-3-Hydroxyhexanoyl-[acp] <=> (2E)-Hexenoyl-[acp] + H2O in the cytosol. Fatty-Acid Synthase (EC 2.3.1.85, 2.3.1.86, 4.2.1.58), encoded by hpyi:K750_01535.
- NADPH + H+ + (2E)-Hexenoyl-[acp] <=> Hexanoyl-ACP + NADP in the cytosol. Enoyl-[Acyl-Carrier-Protein] Reductase (Nadph) (N-C6:0) (EC 1.3.1.10, 1.3.1.39, 2.3.1.85), encoded by hpyi:K750_07580.
- NAD + Hexanoyl-ACP <=> NADH + H+ + (2E)-Hexenoyl-[acp] in the cytosol. Trans Hex-2-Enoyl-[Acp]-Reductase (EC 1.3.1.9, 2.3.1.86), encoded by hpyi:K750_07580.
- (R)-3-Hydroxydecanoyl-[acyl-carrier protein] <=> (2E)-Decenoyl-[acp] + H2O + H+ in the cytosol. Fatty-Acid Synthase (EC 2.3.1.85, 2.3.1.86, 4.2.1.58), encoded by hpyi:K750_01535.
- Decanoyl-ACP + NAD <=> NADH + 2 H+ + (2E)-Decenoyl-[acp] in the cytosol. 2enoyl-acp reductase (c10:0) (EC 1.3.1.9, 2.3.1.86), encoded by hpyi:K750_07580.
- NADPH + 2 H+ + (2E)-Decenoyl-[acp] <=> NADP + Decanoyl-ACP in the cytosol. Enoyl-[Acyl-Carrier-Protein] Reductase (Nadph) (N-C10:0) (EC 1.3.1.10, 2.3.1.85), encoded by hpyi:K750_07580.
- (R)-3-Hydroxybutanoyl-[acyl-carrier protein] <=> But-2-enoyl-[acyl-carrier protein] + H2O in the cytosol. Crotonoyl-[Acyl-Carrier-Protein] Hydratase (EC 4.2.1.58), encoded by hpyi:K750_01535.
- Butyryl-ACP + NAD <=> NADH + 2 H+ + But-2-enoyl-[acyl-carrier protein] in the cytosol. 2enoyl-acp reductase (c4:0) (EC 1.3.1.9, 2.3.1.86), encoded by hpyi:K750_07580.
- NADPH + 2 H+ + But-2-enoyl-[acyl-carrier protein] <=> NADP + Butyryl-ACP in the cytosol. Enoyl-[Acyl-Carrier-Protein] Reductase (Nadph) (N-C4:0) (EC 1.3.1.10), encoded by hpyi:K750_07580.
- D-3-Hydroxydodecanoyl-[acp] <=> (2E)-Dodecenoyl-[acp] + H2O in the cytosol. Fatty-Acid Synthase (EC 2.3.1.85, 2.3.1.86, 4.2.1.58), encoded by hpyi:K750_01535.
- Dodecanoyl-ACP + NAD <=> NADH + 2 H+ + (2E)-Dodecenoyl-[acp] in the cytosol. Trans Dodec-2-Enoyl-[Acp] Reductase (EC 1.3.1.9, 2.3.1.86), encoded by hpyi:K750_07580.
- NADPH + 2 H+ + (2E)-Dodecenoyl-[acp] <=> NADP + Dodecanoyl-ACP in the cytosol. Enoyl-[Acyl-Carrier-Protein] Reductase (Nadph) (N-C12:0) (EC 1.3.1.10, 1.3.1.39, 2.3.1.85), encoded by hpyi:K750_07580.
- HMA <=> (2E)-Tetradecenoyl-[acp] + H2O in the cytosol. Fatty-Acid Synthase (EC 2.3.1.85, 2.3.1.86, 4.2.1.59), encoded by hpyi:K750_01535.
- Myristoyl-ACP + NAD <=> NADH + 2 H+ + (2E)-Tetradecenoyl-[acp] in the cytosol. C-acyltransferase(decarboxylating, oxoacyl- and enoyl-reducing) (EC 1.3.1.9, 2.3.1.86), encoded by hpyi:K750_07580.
- NADP + Myristoyl-ACP <=> NADPH + 2 H+ + (2E)-Tetradecenoyl-[acp] in the cytosol. C-acyltransferase(decarboxylating, oxoacyl- and enoyl-reducing and (EC 1.3.1.10, 2.3.1.85), encoded by hpyi:K750_07580.
- R-3-hydroxypalmitoyl-acyl-carrierprotein- + 2 H+ <=> (2E)-Hexadecenoyl-[acp] + H2O in the cytosol. Fatty-Acid Synthase (EC 2.3.1.85, 2.3.1.86, 4.2.1.61), encoded by hpyi:K750_01535.
- NADPH + H+ + (2E)-Hexadecenoyl-[acp] <=> hexadecanoyl-acp + NADP in the cytosol. Hexadecanoyl-[Acyl-Carrier Protein:Malonyl-Coa (EC 1.3.1.10, 2.3.1.85), encoded by hpyi:K750_07580.
- NAD + hexadecanoyl-acp <=> NADH + H+ + (2E)-Hexadecenoyl-[acp] in the cytosol. 2enoyl-acp reductase (c16:0) (EC 1.3.1.9, 2.3.1.86), encoded by hpyi:K750_07580.
- ATP + Acetyl-CoA + H2CO3 => Malonyl-CoA + ADP + Phosphate + H+ in the cytosol. ACCOACr (EC 6.4.1.2), encoded by hpl:HPB8_418 or hcn:HPB14_03905 or hpyi:K750_06995 or hpyi:K750_06550.
- Palmitate + ATP + CoA => Palmitoyl-CoA + PPi + AMP + H+ in the cytosol. Acyl-Coenzyme A Ligase (EC 6.2.1.3), encoded by ful:C4N20_00865.